One subsystem of KEGG-3 (Salb-GEM), a genome-scale metabolic model of Streptomyces albus J1074: 18 reactions and 42 genes.

reaction | equation | compartment | EC | gene rule | PMID
Acetyl-CoA:acetyl-CoA C-acetyltransferase | 2 Acetyl-CoA <-> CoA + Acetoacetyl-CoA | system | 2.3.1.9 | WP_003950907.1 or WP_003950198.1 or WP_003952132.1 or WP_003950367.1 or WP_008404371.1 | -
(S)-3-Hydroxybutanoyl-CoA:NAD+ oxidoreductase | NAD+ + (S)-3-Hydroxybutanoyl-CoA <-> NADH + H+ + Acetoacetyl-CoA | system | 1.1.1.35 | WP_015506806.1 or WP_003952055.1 or WP_003951578.1 | -
L-lysine,NADPH:oxygen oxidoreductase (6-hydroxylating) | NADPH + Oxygen + L-Lysine + H+ <-> H2O + NADP+ + N6-Hydroxy-L-lysine | system | 1.14.13.59 | WP_003947514.1 or WP_003948187.1 | -
Acetyl-CoA:N6-hydroxy-L-lysine 6-acetyltransferase | Acetyl-CoA + N6-Hydroxy-L-lysine <-> CoA + N6-Acetyl-N6-hydroxy-L-lysine | system | 2.3.1.102 | WP_015506990.1 | -
citrate:N6-acetyl-N6-hydroxy-L-lysine ligase (AMP-forming) | ATP + Citrate + N6-Acetyl-N6-hydroxy-L-lysine <-> Diphosphate + AMP + N2-Citryl-N6-acetyl-N6-hydroxy-L-lysine | system | 6.3.2.38 | WP_003951277.1 | -
N2-citryl-N6-acetyl-N6-hydroxy-L-lysine:N6-acetyl-N6-hydroxy-L-lysine ligase (AMP-forming) | ATP + N6-Acetyl-N6-hydroxy-L-lysine + N2-Citryl-N6-acetyl-N6-hydroxy-L-lysine <-> Diphosphate + AMP + Aerobactin | system | 6.3.2.39 | WP_003951280.1 | -
L-lysine carboxy-lyase (cadaverine-forming) | L-Lysine <-> CO2 + Cadaverine | system | 4.1.1.18 | WP_003946882.1 | -
L-2-aminoadipate:2-oxoglutarate aminotransferase | 2-Oxoglutarate + L-2-Aminoadipate <-> L-Glutamate + 2-Oxoadipate | system | 2.6.1.39 | WP_003948829.1 | -
5-Aminopentanoate:2-oxoglutarate aminotransferase | 2-Oxoglutarate + 5-Aminopentanoate <-> L-Glutamate + 5-Oxopentanoate | system | 2.6.1.48 | WP_003951167.1 | -
glutarate-semialdehyde:NAD+ oxidoreductase | H2O + NAD+ + 5-Oxopentanoate <-> NADH + H+ + Glutarate | system | 1.2.1.20 | WP_003948365.1 or WP_003951158.1 or WP_008410350.1 or WP_008409424.1 or WP_008410488.1 or WP_003951987.1 or WP_003948551.1 or WP_003948955.1 or WP_003947713.1 or WP_003952048.1 or WP_003950856.1 | -
2-Oxoadipate:lipoamde 2-oxidoreductase(decarboxylating and acceptor-succinylating) | 2-Oxoadipate + Enzyme N6-(lipoyl)lysine <-> CO2 + [Dihydrolipoyllysine-residue succinyltransferase] S-glutaryldihydrolipoyllysine | system | 1.2.4.2 | WP_003950819.1 | -
Glutaryl-CoA:dihydrolipoamide S-succinyltransferase | Glutaryl-CoA + Enzyme N6-(dihydrolipoyl)lysine <-> CoA + [Dihydrolipoyllysine-residue succinyltransferase] S-glutaryldihydrolipoyllysine | system | 2.3.1.61 | WP_003947676.1 | -
glutaryl-CoA:electron-transfer flavoprotein 2,3-oxidoreductase (decarboxylating) | Glutaryl-CoA + Electron-transferring flavoprotein <-> CO2 + Crotonoyl-CoA + Reduced electron-transferring flavoprotein | system | 1.3.8.6 | WP_003947805.1 | -
(S)-3-hydroxybutanoyl-CoA hydro-lyase | (S)-3-Hydroxybutanoyl-CoA <-> H2O + Crotonoyl-CoA | system | 4.2.1.17 | WP_015506806.1 or WP_003952055.1 or WP_003951578.1 or WP_015506712.1 or WP_003948346.1 or WP_003950683.1 or WP_003950965.1 or WP_003950197.1 or WP_003952017.1 or WP_003952196.1 or WP_003950078.1 | -
butanoyl-CoA:NADP+ 2,3-oxidoreductase | NADP+ + Butanoyl-CoA <-> NADPH + H+ + Crotonoyl-CoA | system | 1.3.1.86 | WP_003951896.1 | -
D-Lysine:2-oxocarboxylate aminotransferase | 2-Oxo acid + D-Lysine <-> D-Amino acid + 6-Amino-2-oxohexanoate | system | 2.6.1.21 | WP_003947083.1 or WP_003947935.1 | -
4-Trimethylammoniobutanal:NAD+ 1-oxidoreductase; | H2O + NAD+ + 4-Trimethylammoniobutanal -> NADH + H+ + 4-Trimethylammoniobutanoate | system | 1.2.1.3, 1.2.1.47 | WP_003948365.1 or WP_003951158.1 or WP_008410350.1 or WP_008409424.1 or WP_008410488.1 or WP_003951987.1 | -
(5S)-5-amino-3-oxohexanoate:acetyl-CoA ethylamine transferase | Acetyl-CoA + (S)-5-Amino-3-oxohexanoic acid -> Acetoacetate + L-3-Aminobutyryl-CoA | system | 2.3.1.247 | WP_003946448.1 | -

Genes: WP_003950907.1, WP_003950198.1, WP_003952132.1, WP_003950367.1, WP_008404371.1, WP_003947514.1, WP_003948187.1, WP_003946882.1, WP_003948829.1, WP_003950819.1, WP_015506806.1, WP_003952055.1, WP_003951578.1, WP_003951167.1, WP_003948365.1, WP_003951158.1, WP_008410350.1, WP_008409424.1, WP_008410488.1, WP_003951987.1, WP_003948551.1, WP_003948955.1, WP_003947713.1, WP_003952048.1, WP_003950856.1, WP_003947805.1, WP_003947676.1, WP_003947083.1, WP_003947935.1, WP_015506712.1, WP_003948346.1, WP_003950683.1, WP_003950965.1, WP_003950197.1, WP_003952017.1, WP_003952196.1, WP_003950078.1, WP_015506990.1, WP_003951896.1, WP_003951277.1, WP_003951280.1, WP_003946448.1

Subsystem: Lysine degradation